Porphyrin and chlorophyll metabolism in Chlamydia trachomatis serovar A (strain HAR-13 / ATCC VR-571B)
Subsystem of Path2Models BMID000000141061, a genome-scale metabolic model of Chlamydia trachomatis serovar A (strain HAR-13 / ATCC VR-571B). It holds 13 reactions and 20 genes.
The model assigns no subsystems; reactions are grouped by the KEGG pathway of their KEGG reaction, so a group may be only a fragment of its pathway. Arrows are two-way because the pipeline did not curate directions.

1. protoheme ferro-lyase (protoporphyrin-forming) (MNXR55401_i), EC 4.99.1.1
   2 H(+) + heme b ⇌ Fe(2+) + Protoporphyrin  (intracellular)
   Genes: CTA_0532 or MetaCyc_GJU4_515_MONOMER

2. protoporphyrinogen-IX:oxygen oxidoreductase (MNXR56673_i), EC 1.3.3.4
   3 hydrogen peroxide + Protoporphyrin ⇌ protoporphyrinogen(2-) + 3 dioxygen  (intracellular)
   Genes: CTA_0811 or MetaCyc_GJU4_790_MONOMER

3. Coproporphyrinogen:oxygen oxidoreductase(decarboxylating) (MNXR1272_i), EC 1.3.3.3
   2 H(+) + dioxygen + coproporphyrinogen III(4-) ⇌ 2 CO(2) + 2 H2O + protoporphyrinogen(2-)  (intracellular)
   Genes: CTA_0056 or CTA_0812 or MetaCyc_GJU4_791_MONOMER

4. coproporphyrinogen-III:S-adenosyl-L-methionine oxidoreductase(decarboxylating) (MNXR1273_i), EC 1.3.99.22
   2 CO(2) + 2 5'-deoxyadenosine + protoporphyrinogen(2-) + 2 L-methionine zwitterion ⇌ 2 S-adenosyl-L-methionine + coproporphyrinogen III(4-)  (intracellular)
   Genes: CTA_0056 or CTA_0812 or MetaCyc_GJU4_55_MONOMER

5. Uroporphyrinogen-III carboxy-lyase (MNXR5288_i), EC 4.1.1.37
   4 H(+) + uroporphyrinogen III(8-) ⇌ 4 CO(2) + coproporphyrinogen III(4-)  (intracellular)
   Genes: CTA_0813 or MetaCyc_GJU4_792_MONOMER

6. Uroporphyrinogen I carboxy-lyase (MNXR5289_i), EC 4.1.1.37
   4 H(+) + uroporphyrinogen I ⇌ 4 CO(2) + coproporphyrinogen I  (intracellular)
   Genes: CTA_0813 or MetaCyc_GJU4_792_MONOMER

7. protoporphyrinogen IX:menaquinone oxidoreductase (MNXR61165_i), EC 1.3.5.3
   Protoporphyrin + 3 Menaquinol ⇌ protoporphyrinogen(2-) + 3 Menaquinone  (intracellular)
   Genes: CTA_0811

8. Hydroxymethylbilane hydro-lyase(cyclizing) (MNXR5287_i), EC 4.2.1.75
   H2O + uroporphyrinogen III(8-) ⇌ preuroporphyrinogen(8-)  (intracellular)
   Genes: CTA_0473

9. porphobilinogen:(4-[2-carboxyethyl]-3-[carboxymethyl]pyrrol-2-yl)methyltransferase (hydrolysing) (MNXR2980_i), EC 2.5.1.61, 4.2.1.24, 4.3.1.8
   H2O + 4 porphobilinogen(1-) ⇌ 4 NH4(+) + preuroporphyrinogen(8-)  (intracellular)
   Genes: CTA_0321

10. 5-aminolevulinate hydro-lyase (adding 5-aminolevulinate and cyclizing; porphobilinogen-forming) (MNXR4380_i), EC 4.2.1.24
   H(+) + 2 H2O + porphobilinogen(1-) ⇌ 2 5-aminolevulinate  (intracellular)
   Genes: CTA_0687 or MetaCyc_GJU4_667_MONOMER

11. (S)-4-Amino-5-oxopentanoate 4,5-aminomutase (MNXR2422_i), EC 5.4.3.8
   5-aminolevulinate ⇌ (S)-4-amino-5-oxopentanoic acid zwitterion  (intracellular)
   Genes: CTA_0230 or MetaCyc_GJU4_221_MONOMER

12. L-glutamate-semialdehyde: NADP+ oxidoreductase(L-glutamyl-tRNA(Glu)-forming) (MNXR48203_i), EC 1.2.1.70
   H(+) + NADPH + L-glutamyl-tRNA(Glu) ⇌ (S)-4-amino-5-oxopentanoic acid zwitterion + NADP(+) + tRNA(Glu)  (intracellular)
   Genes: CTA_0719 or MetaCyc_GJU4_699_MONOMER

13. L-glutamate:tRNA(Glu) ligase (AMP-forming) (MNXR48752_i), EC 6.1.1.17, 6.1.1.24
   ATP + L-glutamate + tRNA(Glu) ⇌ diphosphate(3-) + AMP + L-glutamyl-tRNA(Glu)  (intracellular)
   Genes: CTA_0486 or MetaCyc_GJU4_472_MONOMER